Cysteine and methionine metabolism in an organism or community that the file does not name
Subsystem of Cutibacterium_4 (cgj-tang/MAMBO_MCMC_run), a genome-scale metabolic model of an organism or community that the file does not name. It holds 5 reactions and 5 genes.
The model file names no subsystems; reactions are grouped by the subsystem or pathway that their identifiers have in BiGG, VMH, KEGG or MetaCyc, so a group may be only a fragment of its pathway.

- Acetyl-CoA + L-Serine -> CoA + O-Acetyl-L-serine in the cytosol_0. serine O-acetyltransferase (EC 2.3.1.30), encoded by kb|g.2938.peg.420.
- H2S + O-Acetyl-L-serine -> Acetate + H+ + L-Cysteine in the cytosol_0. O3-Acetyl-L-serine acetate-lyase (adding hydrogen sulfide) (EC 2.5.1.47, 2.5.1.65), encoded by kb|g.2938.peg.1731.
- Acetyl-CoA + L-Homoserine -> CoA + O-Acetyl-L-homoserine in the cytosol_0. Acetyl-CoA:L-homoserine O-acetyltransferase (EC 2.3.1.31), encoded by kb|g.2938.peg.1658.
- H2O + ATP + L-Methionine -> Phosphate + PPi + S-Adenosyl-L-methionine in the cytosol_0. ATP:L-methione S-adenosyltransferase (EC 2.5.1.6), encoded by kb|g.2938.peg.81.
- H2O + L-Methionine + trdox <-> L-Methionine S-oxide + trdrd in the cytosol_0. L-methionine:oxidized-thioredoxin S-oxidoreductase (EC 1.8.4.13, 1.8.4.14), encoded by kb|g.2938.peg.948.